Oxidative phosphorylation in Saccharomyces cerevisiae S288C
Subsystem of The Consensus Genome-Scale Metabolic Model of Yeast (hongzhonglu/digital_cell_course), a genome-scale metabolic model of Saccharomyces cerevisiae S288C. It holds 12 reactions and 55 genes.

reaction | equation | compartment | EC | gene rule | PMID
r_0226: ATP synthase | ADP [mitochondrion] + 3 H+ [cytoplasm] + phosphate [mitochondrion] → ATP [mitochondrion] + 2 H+ [mitochondrion] + H2O [mitochondrion] | several | 3.6.3.14 | ATP8 and ATP6 and OLI1 and ATP1 and ATP3 and ATP16 and ATP5 and ATP17 and ATP2 and ATP7 and ATP14 and ATP18 and ATP4 and ATP15 and TIM11 and ATP20 and ATP19 | 6223276, 10576729
r_0568: inorganic diphosphatase | diphosphate + H2O → H+ + 2 phosphate | cytoplasm | 3.6.1.1 | IPP1 | 8224193
r_0569: inorganic diphosphatase | diphosphate + H2O → H+ + 2 phosphate | mitochondrion | 3.6.1.1 | PPA2 | 1648084
r_0770: NADH dehydrogenase, cytosolic/mitochondrial | H+ [cytoplasm] + NADH [cytoplasm] + ubiquinone-6 [mitochondrion] → NAD [cytoplasm] + ubiquinol-6 [mitochondrion] | several | 1.6.5.9 | NDE2 or NDE1 | 9733747
r_4722: polyphosphate polymerase, c | 2 ATP [cytoplasm] + H2O [cytoplasm] → 2 ADP [cytoplasm] + H+ [cytoplasm] + polyphosphate [vacuole] | several | 2.7.4.1 | VTC4 | -
r_4723: polyphosphate phosphohydrolase, v | H2O + polyphosphate ⇌ H+ + 2 phosphate | vacuole | 3.6.1.10, 3.6.1.11 | PPX1 or PPN1 | -
r_4724: polyphosphate phosphohydrolase, m | H2O + polyphosphate ⇌ H+ + 2 phosphate | mitochondrion | 3.6.1.10, 3.6.1.11 | PPX1 or PPN1 | -
r_4725: polyphosphate phosphohydrolase, n | H2O + polyphosphate ⇌ H+ + 2 phosphate | nucleus | 3.6.1.10, 3.6.1.11 | PPX1 or PPN1 | -
r_0437: ferrocytochrome-c:hydrogen-peroxide oxidoreductase | 2 ferrocytochrome c + hydrogen peroxide → 2 ferricytochrome c + 2 H2O | mitochondrion | 1.11.1.5 | (CYC7 and CCP1) or (CYC1 and CCP1) | -
r_0439: ubiquinol:ferricytochrome c reductase | 2 ferricytochrome c [mitochondrion] + 1.266 H+ [mitochondrion] + ubiquinol-6 [mitochondrion] → 2 ferrocytochrome c [mitochondrion] + 2.532 H+ [cytoplasm] + ubiquinone-6 [mitochondrion] | several | 1.10.2.2 | (COB and COR1 and QCR7 and RIP1 and CYC7 and QCR6 and QCR9 and QCR10 and QCR8 and CYT1 and QCR2) or (COB and COR1 and QCR7 and RIP1 and QCR6 and QCR9 and QCR10 and QCR8 and CYC1 and CYT1 and QCR2) | -
r_0438: ferrocytochrome-c:oxygen oxidoreductase | ferrocytochrome c [mitochondrion] + 1.266 H+ [mitochondrion] + 0.25 oxygen [mitochondrion] → ferricytochrome c [mitochondrion] + 0.633 H+ [cytoplasm] + 0.5 H2O [mitochondrion] | several | 1.9.3.1 | (COX1 and COX2 and COX3 and COX9 and CYC7 and COX4 and COX13 and COX6 and COX5B and COX12 and COX8 and COX7) or (COX1 and COX2 and COX3 and COX9 and CYC7 and COX4 and COX13 and COX6 and COX12 and COX8 and COX7 and COX5A) or (COX1 and COX2 and COX3 and COX9 and COX4 and COX13 and COX6 and COX5B and CYC1 and COX12 and COX8 and COX7) or (COX1 and COX2 and COX3 and COX9 and COX4 and COX13 and COX6 and CYC1 and COX12 and COX8 and COX7 and COX5A) or (COX1 and COX2 and COX3 and COX9 and COX23 and COX20 and COX18 and COX16 and COX11 and COX19) | 21964735
r_4382: thiosulfate:ferricytochrome-c oxidoreductase | 2 ferricytochrome c [mitochondrion] + 2 thiosulfate [cytoplasm] ⇌ 2 ferrocytochrome c [mitochondrion] + tetrathionate [cytoplasm] | several | 1.8.2.2 | - | -

Genes: ATP8, ATP6, OLI1, ATP1, ATP3, ATP16, ATP5, ATP17, ATP2, ATP7, ATP14, ATP18, ATP4, ATP15, TIM11, ATP20, ATP19, CYC7, CCP1, CYC1, COX1, COX2, COX3, COX9, COX4, COX13, COX6, COX5B, COX12, COX8, COX7, COX5A, COX23, COX20, COX18, COX16, COX11, COX19, COB, COR1, QCR7, RIP1, QCR6, QCR9, QCR10, QCR8, CYT1, QCR2, IPP1, PPA2, NDE2, NDE1, VTC4, PPX1, PPN1